Chloroalkane and chloroalkene degradation in an organism or community that the file does not name
Subsystem of Lactobacillus_SEED_model (itsamit/BovineGut), a genome-scale metabolic model of an organism or community that the file does not name. It holds 3 reactions and 4 genes.
The model file names no subsystems; reactions are grouped by the subsystem or pathway that their identifiers have in BiGG, VMH, KEGG or MetaCyc, so a group may be only a fragment of its pathway.

- NAD + trans-3-Chloro-2-propene-1-ol ⇌ NADH + H+ + 3-Chloroallyl aldehyde in the cytosol_0. trans-3-Chloro-2-propene-1-ol:NAD+ oxidoreductase (EC 1.1.1.1), encoded by fig|6666666.1104740.peg.1872 or fig|6666666.1104740.peg.721 or fig|6666666.1104740.peg.1532.
- NAD + cis-3-Chloro-2-propene-1-ol ⇌ NADH + H+ + cis-3-Chloroallyl aldehyde in the cytosol_0. cis-3-Chloro-2-propene-1-ol:NAD+ oxidoreductase (EC 1.1.1.1), encoded by fig|6666666.1104740.peg.1532 or fig|6666666.1104740.peg.1872 or fig|6666666.1104740.peg.721.
- H2O + Dichloromethane ⇌ Formaldehyde + 2 H+ + 2 Cl- in the cytosol_0. dichloromethane chloride lyase adding H2O chloride hydrolysing formaldehyde forming (EC 4.5.1.3), encoded by fig|6666666.1104740.peg.1894.